Transport in an organism or community that the file does not name (part 30 of 33)
Subsystem of ecModel_batch of yeastGEM (broke-why/cell_factory_design_tutorials), a genome-scale metabolic model of an organism or community that the file does not name. It holds 4745 reactions and 582 genes.
The model file names no subsystems; reactions are grouped by the subsystem or pathway that their identifiers have in BiGG, VMH, KEGG or MetaCyc, so a group may be only a fragment of its pathway.

- 2.2584e-05 prot_P40308 [cytoplasm] + pmet_r_3267 [lipid particle] => H+ [lipid particle] + oleate [lipid particle] + diglyceride (1-16:0, 2-16:1) [lipid particle]. TAG lipase (1-16:0, 2-16:1, 3-18:1), lipid particle (No3), encoded by TGL3.
- 2.2584e-05 prot_Q12043 [cytoplasm] + pmet_r_3267 [lipid particle] => H+ [lipid particle] + oleate [lipid particle] + diglyceride (1-16:0, 2-16:1) [lipid particle]. TAG lipase (1-16:0, 2-16:1, 3-18:1), lipid particle (No4), encoded by TGL5.
- 2.2584e-05 prot_P38139 [cytoplasm] + pmet_r_3268 [lipid particle] => H+ [lipid particle] + palmitate [lipid particle] + diglyceride (1-16:1, 2-16:1) [lipid particle]. TAG lipase (1-16:1, 2-16:1, 3-16:0), lipid particle (No1), encoded by LDH1.
- 2.2584e-05 prot_P36165 [cytoplasm] + pmet_r_3268 [lipid particle] => H+ [lipid particle] + palmitate [lipid particle] + diglyceride (1-16:1, 2-16:1) [lipid particle]. TAG lipase (1-16:1, 2-16:1, 3-16:0), lipid particle (No2), encoded by TGL4.
- 2.2584e-05 prot_P40308 [cytoplasm] + pmet_r_3268 [lipid particle] => H+ [lipid particle] + palmitate [lipid particle] + diglyceride (1-16:1, 2-16:1) [lipid particle]. TAG lipase (1-16:1, 2-16:1, 3-16:0), lipid particle (No3), encoded by TGL3.
- 2.2584e-05 prot_Q12043 [cytoplasm] + pmet_r_3268 [lipid particle] => H+ [lipid particle] + palmitate [lipid particle] + diglyceride (1-16:1, 2-16:1) [lipid particle]. TAG lipase (1-16:1, 2-16:1, 3-16:0), lipid particle (No4), encoded by TGL5.
- 2.2584e-05 prot_P38139 [cytoplasm] + pmet_r_3269 [lipid particle] => H+ [lipid particle] + palmitoleate [lipid particle] + diglyceride (1-16:1, 2-16:1) [lipid particle]. TAG lipase (1-16:1, 2-16:1, 3-16:1), lipid particle (No1), encoded by LDH1.
- 2.2584e-05 prot_P36165 [cytoplasm] + pmet_r_3269 [lipid particle] => H+ [lipid particle] + palmitoleate [lipid particle] + diglyceride (1-16:1, 2-16:1) [lipid particle]. TAG lipase (1-16:1, 2-16:1, 3-16:1), lipid particle (No2), encoded by TGL4.
- 2.2584e-05 prot_P40308 [cytoplasm] + pmet_r_3269 [lipid particle] => H+ [lipid particle] + palmitoleate [lipid particle] + diglyceride (1-16:1, 2-16:1) [lipid particle]. TAG lipase (1-16:1, 2-16:1, 3-16:1), lipid particle (No3), encoded by TGL3.
- 2.2584e-05 prot_Q12043 [cytoplasm] + pmet_r_3269 [lipid particle] => H+ [lipid particle] + palmitoleate [lipid particle] + diglyceride (1-16:1, 2-16:1) [lipid particle]. TAG lipase (1-16:1, 2-16:1, 3-16:1), lipid particle (No4), encoded by TGL5.
- 2.2584e-05 prot_P38139 [cytoplasm] + pmet_r_3270 [lipid particle] => H+ [lipid particle] + stearate [lipid particle] + diglyceride (1-16:1, 2-16:1) [lipid particle]. TAG lipase (1-16:1, 2-16:1, 3-18:0), lipid particle (No1), encoded by LDH1.
- 2.2584e-05 prot_P36165 [cytoplasm] + pmet_r_3270 [lipid particle] => H+ [lipid particle] + stearate [lipid particle] + diglyceride (1-16:1, 2-16:1) [lipid particle]. TAG lipase (1-16:1, 2-16:1, 3-18:0), lipid particle (No2), encoded by TGL4.
- 2.2584e-05 prot_P40308 [cytoplasm] + pmet_r_3270 [lipid particle] => H+ [lipid particle] + stearate [lipid particle] + diglyceride (1-16:1, 2-16:1) [lipid particle]. TAG lipase (1-16:1, 2-16:1, 3-18:0), lipid particle (No3), encoded by TGL3.
- 2.2584e-05 prot_Q12043 [cytoplasm] + pmet_r_3270 [lipid particle] => H+ [lipid particle] + stearate [lipid particle] + diglyceride (1-16:1, 2-16:1) [lipid particle]. TAG lipase (1-16:1, 2-16:1, 3-18:0), lipid particle (No4), encoded by TGL5.
- 2.2584e-05 prot_P38139 [cytoplasm] + pmet_r_3271 [lipid particle] => H+ [lipid particle] + oleate [lipid particle] + diglyceride (1-16:1, 2-16:1) [lipid particle]. TAG lipase (1-16:1, 2-16:1, 3-18:1), lipid particle (No1), encoded by LDH1.
- 2.2584e-05 prot_P36165 [cytoplasm] + pmet_r_3271 [lipid particle] => H+ [lipid particle] + oleate [lipid particle] + diglyceride (1-16:1, 2-16:1) [lipid particle]. TAG lipase (1-16:1, 2-16:1, 3-18:1), lipid particle (No2), encoded by TGL4.
- 2.2584e-05 prot_P40308 [cytoplasm] + pmet_r_3271 [lipid particle] => H+ [lipid particle] + oleate [lipid particle] + diglyceride (1-16:1, 2-16:1) [lipid particle]. TAG lipase (1-16:1, 2-16:1, 3-18:1), lipid particle (No3), encoded by TGL3.
- 2.2584e-05 prot_Q12043 [cytoplasm] + pmet_r_3271 [lipid particle] => H+ [lipid particle] + oleate [lipid particle] + diglyceride (1-16:1, 2-16:1) [lipid particle]. TAG lipase (1-16:1, 2-16:1, 3-18:1), lipid particle (No4), encoded by TGL5.
- 2.2584e-05 prot_P38139 [cytoplasm] + pmet_r_3272 [lipid particle] => H+ [lipid particle] + palmitate [lipid particle] + diglyceride (1-18:0, 2-16:1) [lipid particle]. TAG lipase (1-18:0, 2-16:1, 3-16:0), lipid particle (No1), encoded by LDH1.
- 2.2584e-05 prot_P36165 [cytoplasm] + pmet_r_3272 [lipid particle] => H+ [lipid particle] + palmitate [lipid particle] + diglyceride (1-18:0, 2-16:1) [lipid particle]. TAG lipase (1-18:0, 2-16:1, 3-16:0), lipid particle (No2), encoded by TGL4.
- 2.2584e-05 prot_P40308 [cytoplasm] + pmet_r_3272 [lipid particle] => H+ [lipid particle] + palmitate [lipid particle] + diglyceride (1-18:0, 2-16:1) [lipid particle]. TAG lipase (1-18:0, 2-16:1, 3-16:0), lipid particle (No3), encoded by TGL3.
- 2.2584e-05 prot_Q12043 [cytoplasm] + pmet_r_3272 [lipid particle] => H+ [lipid particle] + palmitate [lipid particle] + diglyceride (1-18:0, 2-16:1) [lipid particle]. TAG lipase (1-18:0, 2-16:1, 3-16:0), lipid particle (No4), encoded by TGL5.
- 2.2584e-05 prot_P38139 [cytoplasm] + pmet_r_3273 [lipid particle] => H+ [lipid particle] + palmitoleate [lipid particle] + diglyceride (1-18:0, 2-16:1) [lipid particle]. TAG lipase (1-18:0, 2-16:1, 3-16:1), lipid particle (No1), encoded by LDH1.
- 2.2584e-05 prot_P36165 [cytoplasm] + pmet_r_3273 [lipid particle] => H+ [lipid particle] + palmitoleate [lipid particle] + diglyceride (1-18:0, 2-16:1) [lipid particle]. TAG lipase (1-18:0, 2-16:1, 3-16:1), lipid particle (No2), encoded by TGL4.
- 2.2584e-05 prot_P40308 [cytoplasm] + pmet_r_3273 [lipid particle] => H+ [lipid particle] + palmitoleate [lipid particle] + diglyceride (1-18:0, 2-16:1) [lipid particle]. TAG lipase (1-18:0, 2-16:1, 3-16:1), lipid particle (No3), encoded by TGL3.
- 2.2584e-05 prot_Q12043 [cytoplasm] + pmet_r_3273 [lipid particle] => H+ [lipid particle] + palmitoleate [lipid particle] + diglyceride (1-18:0, 2-16:1) [lipid particle]. TAG lipase (1-18:0, 2-16:1, 3-16:1), lipid particle (No4), encoded by TGL5.
- 2.2584e-05 prot_P38139 [cytoplasm] + pmet_r_3274 [lipid particle] => H+ [lipid particle] + stearate [lipid particle] + diglyceride (1-18:0, 2-16:1) [lipid particle]. TAG lipase (1-18:0, 2-16:1, 3-18:0), lipid particle (No1), encoded by LDH1.
- 2.2584e-05 prot_P36165 [cytoplasm] + pmet_r_3274 [lipid particle] => H+ [lipid particle] + stearate [lipid particle] + diglyceride (1-18:0, 2-16:1) [lipid particle]. TAG lipase (1-18:0, 2-16:1, 3-18:0), lipid particle (No2), encoded by TGL4.
- 2.2584e-05 prot_P40308 [cytoplasm] + pmet_r_3274 [lipid particle] => H+ [lipid particle] + stearate [lipid particle] + diglyceride (1-18:0, 2-16:1) [lipid particle]. TAG lipase (1-18:0, 2-16:1, 3-18:0), lipid particle (No3), encoded by TGL3.
- 2.2584e-05 prot_Q12043 [cytoplasm] + pmet_r_3274 [lipid particle] => H+ [lipid particle] + stearate [lipid particle] + diglyceride (1-18:0, 2-16:1) [lipid particle]. TAG lipase (1-18:0, 2-16:1, 3-18:0), lipid particle (No4), encoded by TGL5.
- 2.2584e-05 prot_P38139 [cytoplasm] + pmet_r_3275 [lipid particle] => H+ [lipid particle] + oleate [lipid particle] + diglyceride (1-18:0, 2-16:1) [lipid particle]. TAG lipase (1-18:0, 2-16:1, 3-18:1), lipid particle (No1), encoded by LDH1.
- 2.2584e-05 prot_P36165 [cytoplasm] + pmet_r_3275 [lipid particle] => H+ [lipid particle] + oleate [lipid particle] + diglyceride (1-18:0, 2-16:1) [lipid particle]. TAG lipase (1-18:0, 2-16:1, 3-18:1), lipid particle (No2), encoded by TGL4.
- 2.2584e-05 prot_P40308 [cytoplasm] + pmet_r_3275 [lipid particle] => H+ [lipid particle] + oleate [lipid particle] + diglyceride (1-18:0, 2-16:1) [lipid particle]. TAG lipase (1-18:0, 2-16:1, 3-18:1), lipid particle (No3), encoded by TGL3.
- 2.2584e-05 prot_Q12043 [cytoplasm] + pmet_r_3275 [lipid particle] => H+ [lipid particle] + oleate [lipid particle] + diglyceride (1-18:0, 2-16:1) [lipid particle]. TAG lipase (1-18:0, 2-16:1, 3-18:1), lipid particle (No4), encoded by TGL5.
- 2.2584e-05 prot_P38139 [cytoplasm] + pmet_r_3276 [lipid particle] => H+ [lipid particle] + palmitate [lipid particle] + diglyceride (1-18:1, 2-16:1) [lipid particle]. TAG lipase (1-18:1, 2-16:1, 3-16:0), lipid particle (No1), encoded by LDH1.
- 2.2584e-05 prot_P36165 [cytoplasm] + pmet_r_3276 [lipid particle] => H+ [lipid particle] + palmitate [lipid particle] + diglyceride (1-18:1, 2-16:1) [lipid particle]. TAG lipase (1-18:1, 2-16:1, 3-16:0), lipid particle (No2), encoded by TGL4.
- 2.2584e-05 prot_P40308 [cytoplasm] + pmet_r_3276 [lipid particle] => H+ [lipid particle] + palmitate [lipid particle] + diglyceride (1-18:1, 2-16:1) [lipid particle]. TAG lipase (1-18:1, 2-16:1, 3-16:0), lipid particle (No3), encoded by TGL3.
- 2.2584e-05 prot_Q12043 [cytoplasm] + pmet_r_3276 [lipid particle] => H+ [lipid particle] + palmitate [lipid particle] + diglyceride (1-18:1, 2-16:1) [lipid particle]. TAG lipase (1-18:1, 2-16:1, 3-16:0), lipid particle (No4), encoded by TGL5.
- 2.2584e-05 prot_P38139 [cytoplasm] + pmet_r_3277 [lipid particle] => H+ [lipid particle] + palmitoleate [lipid particle] + diglyceride (1-18:1, 2-16:1) [lipid particle]. TAG lipase (1-18:1, 2-16:1, 3-16:1), lipid particle (No1), encoded by LDH1.
- 2.2584e-05 prot_P36165 [cytoplasm] + pmet_r_3277 [lipid particle] => H+ [lipid particle] + palmitoleate [lipid particle] + diglyceride (1-18:1, 2-16:1) [lipid particle]. TAG lipase (1-18:1, 2-16:1, 3-16:1), lipid particle (No2), encoded by TGL4.
- 2.2584e-05 prot_P40308 [cytoplasm] + pmet_r_3277 [lipid particle] => H+ [lipid particle] + palmitoleate [lipid particle] + diglyceride (1-18:1, 2-16:1) [lipid particle]. TAG lipase (1-18:1, 2-16:1, 3-16:1), lipid particle (No3), encoded by TGL3.
- 2.2584e-05 prot_Q12043 [cytoplasm] + pmet_r_3277 [lipid particle] => H+ [lipid particle] + palmitoleate [lipid particle] + diglyceride (1-18:1, 2-16:1) [lipid particle]. TAG lipase (1-18:1, 2-16:1, 3-16:1), lipid particle (No4), encoded by TGL5.
- 2.2584e-05 prot_P38139 [cytoplasm] + pmet_r_3278 [lipid particle] => H+ [lipid particle] + stearate [lipid particle] + diglyceride (1-18:1, 2-16:1) [lipid particle]. TAG lipase (1-18:1, 2-16:1, 3-18:0), lipid particle (No1), encoded by LDH1.
- 2.2584e-05 prot_P36165 [cytoplasm] + pmet_r_3278 [lipid particle] => H+ [lipid particle] + stearate [lipid particle] + diglyceride (1-18:1, 2-16:1) [lipid particle]. TAG lipase (1-18:1, 2-16:1, 3-18:0), lipid particle (No2), encoded by TGL4.
- 2.2584e-05 prot_P40308 [cytoplasm] + pmet_r_3278 [lipid particle] => H+ [lipid particle] + stearate [lipid particle] + diglyceride (1-18:1, 2-16:1) [lipid particle]. TAG lipase (1-18:1, 2-16:1, 3-18:0), lipid particle (No3), encoded by TGL3.
- 2.2584e-05 prot_Q12043 [cytoplasm] + pmet_r_3278 [lipid particle] => H+ [lipid particle] + stearate [lipid particle] + diglyceride (1-18:1, 2-16:1) [lipid particle]. TAG lipase (1-18:1, 2-16:1, 3-18:0), lipid particle (No4), encoded by TGL5.
- 2.2584e-05 prot_P38139 [cytoplasm] + pmet_r_3279 [lipid particle] => H+ [lipid particle] + oleate [lipid particle] + diglyceride (1-18:1, 2-16:1) [lipid particle]. TAG lipase (1-18:1, 2-16:1, 3-18:1), lipid particle (No1), encoded by LDH1.
- 2.2584e-05 prot_P36165 [cytoplasm] + pmet_r_3279 [lipid particle] => H+ [lipid particle] + oleate [lipid particle] + diglyceride (1-18:1, 2-16:1) [lipid particle]. TAG lipase (1-18:1, 2-16:1, 3-18:1), lipid particle (No2), encoded by TGL4.
- 2.2584e-05 prot_P40308 [cytoplasm] + pmet_r_3279 [lipid particle] => H+ [lipid particle] + oleate [lipid particle] + diglyceride (1-18:1, 2-16:1) [lipid particle]. TAG lipase (1-18:1, 2-16:1, 3-18:1), lipid particle (No3), encoded by TGL3.
- 2.2584e-05 prot_Q12043 [cytoplasm] + pmet_r_3279 [lipid particle] => H+ [lipid particle] + oleate [lipid particle] + diglyceride (1-18:1, 2-16:1) [lipid particle]. TAG lipase (1-18:1, 2-16:1, 3-18:1), lipid particle (No4), encoded by TGL5.
- 2.2584e-05 prot_P38139 [cytoplasm] + pmet_r_3280 [lipid particle] => H+ [lipid particle] + palmitate [lipid particle] + diglyceride (1-16:0, 2-18:1) [lipid particle]. TAG lipase (1-16:0, 2-18:1, 3-16:0), lipid particle (No1), encoded by LDH1.
- 2.2584e-05 prot_P36165 [cytoplasm] + pmet_r_3280 [lipid particle] => H+ [lipid particle] + palmitate [lipid particle] + diglyceride (1-16:0, 2-18:1) [lipid particle]. TAG lipase (1-16:0, 2-18:1, 3-16:0), lipid particle (No2), encoded by TGL4.
- 2.2584e-05 prot_P40308 [cytoplasm] + pmet_r_3280 [lipid particle] => H+ [lipid particle] + palmitate [lipid particle] + diglyceride (1-16:0, 2-18:1) [lipid particle]. TAG lipase (1-16:0, 2-18:1, 3-16:0), lipid particle (No3), encoded by TGL3.
- 2.2584e-05 prot_Q12043 [cytoplasm] + pmet_r_3280 [lipid particle] => H+ [lipid particle] + palmitate [lipid particle] + diglyceride (1-16:0, 2-18:1) [lipid particle]. TAG lipase (1-16:0, 2-18:1, 3-16:0), lipid particle (No4), encoded by TGL5.
- 2.2584e-05 prot_P38139 [cytoplasm] + pmet_r_3281 [lipid particle] => H+ [lipid particle] + palmitoleate [lipid particle] + diglyceride (1-16:0, 2-18:1) [lipid particle]. TAG lipase (1-16:0, 2-18:1, 3-16:1), lipid particle (No1), encoded by LDH1.
- 2.2584e-05 prot_P36165 [cytoplasm] + pmet_r_3281 [lipid particle] => H+ [lipid particle] + palmitoleate [lipid particle] + diglyceride (1-16:0, 2-18:1) [lipid particle]. TAG lipase (1-16:0, 2-18:1, 3-16:1), lipid particle (No2), encoded by TGL4.
- 2.2584e-05 prot_P40308 [cytoplasm] + pmet_r_3281 [lipid particle] => H+ [lipid particle] + palmitoleate [lipid particle] + diglyceride (1-16:0, 2-18:1) [lipid particle]. TAG lipase (1-16:0, 2-18:1, 3-16:1), lipid particle (No3), encoded by TGL3.
- 2.2584e-05 prot_Q12043 [cytoplasm] + pmet_r_3281 [lipid particle] => H+ [lipid particle] + palmitoleate [lipid particle] + diglyceride (1-16:0, 2-18:1) [lipid particle]. TAG lipase (1-16:0, 2-18:1, 3-16:1), lipid particle (No4), encoded by TGL5.
- 2.2584e-05 prot_P38139 [cytoplasm] + pmet_r_3282 [lipid particle] => H+ [lipid particle] + stearate [lipid particle] + diglyceride (1-16:0, 2-18:1) [lipid particle]. TAG lipase (1-16:0, 2-18:1, 3-18:0), lipid particle (No1), encoded by LDH1.
- 2.2584e-05 prot_P36165 [cytoplasm] + pmet_r_3282 [lipid particle] => H+ [lipid particle] + stearate [lipid particle] + diglyceride (1-16:0, 2-18:1) [lipid particle]. TAG lipase (1-16:0, 2-18:1, 3-18:0), lipid particle (No2), encoded by TGL4.
- 2.2584e-05 prot_P40308 [cytoplasm] + pmet_r_3282 [lipid particle] => H+ [lipid particle] + stearate [lipid particle] + diglyceride (1-16:0, 2-18:1) [lipid particle]. TAG lipase (1-16:0, 2-18:1, 3-18:0), lipid particle (No3), encoded by TGL3.
- 2.2584e-05 prot_Q12043 [cytoplasm] + pmet_r_3282 [lipid particle] => H+ [lipid particle] + stearate [lipid particle] + diglyceride (1-16:0, 2-18:1) [lipid particle]. TAG lipase (1-16:0, 2-18:1, 3-18:0), lipid particle (No4), encoded by TGL5.
- 2.2584e-05 prot_P38139 [cytoplasm] + pmet_r_3283 [lipid particle] => H+ [lipid particle] + oleate [lipid particle] + diglyceride (1-16:0, 2-18:1) [lipid particle]. TAG lipase (1-16:0, 2-18:1, 3-18:1), lipid particle (No1), encoded by LDH1.
- 2.2584e-05 prot_P36165 [cytoplasm] + pmet_r_3283 [lipid particle] => H+ [lipid particle] + oleate [lipid particle] + diglyceride (1-16:0, 2-18:1) [lipid particle]. TAG lipase (1-16:0, 2-18:1, 3-18:1), lipid particle (No2), encoded by TGL4.
- 2.2584e-05 prot_P40308 [cytoplasm] + pmet_r_3283 [lipid particle] => H+ [lipid particle] + oleate [lipid particle] + diglyceride (1-16:0, 2-18:1) [lipid particle]. TAG lipase (1-16:0, 2-18:1, 3-18:1), lipid particle (No3), encoded by TGL3.
- 2.2584e-05 prot_Q12043 [cytoplasm] + pmet_r_3283 [lipid particle] => H+ [lipid particle] + oleate [lipid particle] + diglyceride (1-16:0, 2-18:1) [lipid particle]. TAG lipase (1-16:0, 2-18:1, 3-18:1), lipid particle (No4), encoded by TGL5.
- 2.2584e-05 prot_P38139 [cytoplasm] + pmet_r_3284 [lipid particle] => H+ [lipid particle] + palmitate [lipid particle] + diglyceride (1-16:1, 2-18:1) [lipid particle]. TAG lipase (1-16:1, 2-18:1, 3-16:0), lipid particle (No1), encoded by LDH1.
- 2.2584e-05 prot_P36165 [cytoplasm] + pmet_r_3284 [lipid particle] => H+ [lipid particle] + palmitate [lipid particle] + diglyceride (1-16:1, 2-18:1) [lipid particle]. TAG lipase (1-16:1, 2-18:1, 3-16:0), lipid particle (No2), encoded by TGL4.
- 2.2584e-05 prot_P40308 [cytoplasm] + pmet_r_3284 [lipid particle] => H+ [lipid particle] + palmitate [lipid particle] + diglyceride (1-16:1, 2-18:1) [lipid particle]. TAG lipase (1-16:1, 2-18:1, 3-16:0), lipid particle (No3), encoded by TGL3.
- 2.2584e-05 prot_Q12043 [cytoplasm] + pmet_r_3284 [lipid particle] => H+ [lipid particle] + palmitate [lipid particle] + diglyceride (1-16:1, 2-18:1) [lipid particle]. TAG lipase (1-16:1, 2-18:1, 3-16:0), lipid particle (No4), encoded by TGL5.
- 2.2584e-05 prot_P38139 [cytoplasm] + pmet_r_3285 [lipid particle] => H+ [lipid particle] + palmitoleate [lipid particle] + diglyceride (1-16:1, 2-18:1) [lipid particle]. TAG lipase (1-16:1, 2-18:1, 3-16:1), lipid particle (No1), encoded by LDH1.
- 2.2584e-05 prot_P36165 [cytoplasm] + pmet_r_3285 [lipid particle] => H+ [lipid particle] + palmitoleate [lipid particle] + diglyceride (1-16:1, 2-18:1) [lipid particle]. TAG lipase (1-16:1, 2-18:1, 3-16:1), lipid particle (No2), encoded by TGL4.
- 2.2584e-05 prot_P40308 [cytoplasm] + pmet_r_3285 [lipid particle] => H+ [lipid particle] + palmitoleate [lipid particle] + diglyceride (1-16:1, 2-18:1) [lipid particle]. TAG lipase (1-16:1, 2-18:1, 3-16:1), lipid particle (No3), encoded by TGL3.
- 2.2584e-05 prot_Q12043 [cytoplasm] + pmet_r_3285 [lipid particle] => H+ [lipid particle] + palmitoleate [lipid particle] + diglyceride (1-16:1, 2-18:1) [lipid particle]. TAG lipase (1-16:1, 2-18:1, 3-16:1), lipid particle (No4), encoded by TGL5.
- 2.2584e-05 prot_P38139 [cytoplasm] + pmet_r_3286 [lipid particle] => H+ [lipid particle] + stearate [lipid particle] + diglyceride (1-16:1, 2-18:1) [lipid particle]. TAG lipase (1-16:1, 2-18:1, 3-18:0), lipid particle (No1), encoded by LDH1.
- 2.2584e-05 prot_P36165 [cytoplasm] + pmet_r_3286 [lipid particle] => H+ [lipid particle] + stearate [lipid particle] + diglyceride (1-16:1, 2-18:1) [lipid particle]. TAG lipase (1-16:1, 2-18:1, 3-18:0), lipid particle (No2), encoded by TGL4.
- 2.2584e-05 prot_P40308 [cytoplasm] + pmet_r_3286 [lipid particle] => H+ [lipid particle] + stearate [lipid particle] + diglyceride (1-16:1, 2-18:1) [lipid particle]. TAG lipase (1-16:1, 2-18:1, 3-18:0), lipid particle (No3), encoded by TGL3.
- 2.2584e-05 prot_Q12043 [cytoplasm] + pmet_r_3286 [lipid particle] => H+ [lipid particle] + stearate [lipid particle] + diglyceride (1-16:1, 2-18:1) [lipid particle]. TAG lipase (1-16:1, 2-18:1, 3-18:0), lipid particle (No4), encoded by TGL5.
- 2.2584e-05 prot_P38139 [cytoplasm] + pmet_r_3287 [lipid particle] => H+ [lipid particle] + oleate [lipid particle] + diglyceride (1-16:1, 2-18:1) [lipid particle]. TAG lipase (1-16:1, 2-18:1, 3-18:1), lipid particle (No1), encoded by LDH1.
- 2.2584e-05 prot_P36165 [cytoplasm] + pmet_r_3287 [lipid particle] => H+ [lipid particle] + oleate [lipid particle] + diglyceride (1-16:1, 2-18:1) [lipid particle]. TAG lipase (1-16:1, 2-18:1, 3-18:1), lipid particle (No2), encoded by TGL4.
- 2.2584e-05 prot_P40308 [cytoplasm] + pmet_r_3287 [lipid particle] => H+ [lipid particle] + oleate [lipid particle] + diglyceride (1-16:1, 2-18:1) [lipid particle]. TAG lipase (1-16:1, 2-18:1, 3-18:1), lipid particle (No3), encoded by TGL3.
- 2.2584e-05 prot_Q12043 [cytoplasm] + pmet_r_3287 [lipid particle] => H+ [lipid particle] + oleate [lipid particle] + diglyceride (1-16:1, 2-18:1) [lipid particle]. TAG lipase (1-16:1, 2-18:1, 3-18:1), lipid particle (No4), encoded by TGL5.
- 2.2584e-05 prot_P38139 [cytoplasm] + pmet_r_3288 [lipid particle] => H+ [lipid particle] + palmitate [lipid particle] + diglyceride (1-18:0, 2-18:1) [lipid particle]. TAG lipase (1-18:0, 2-18:1, 3-16:0), lipid particle (No1), encoded by LDH1.
- 2.2584e-05 prot_P36165 [cytoplasm] + pmet_r_3288 [lipid particle] => H+ [lipid particle] + palmitate [lipid particle] + diglyceride (1-18:0, 2-18:1) [lipid particle]. TAG lipase (1-18:0, 2-18:1, 3-16:0), lipid particle (No2), encoded by TGL4.
- 2.2584e-05 prot_P40308 [cytoplasm] + pmet_r_3288 [lipid particle] => H+ [lipid particle] + palmitate [lipid particle] + diglyceride (1-18:0, 2-18:1) [lipid particle]. TAG lipase (1-18:0, 2-18:1, 3-16:0), lipid particle (No3), encoded by TGL3.
- 2.2584e-05 prot_Q12043 [cytoplasm] + pmet_r_3288 [lipid particle] => H+ [lipid particle] + palmitate [lipid particle] + diglyceride (1-18:0, 2-18:1) [lipid particle]. TAG lipase (1-18:0, 2-18:1, 3-16:0), lipid particle (No4), encoded by TGL5.
- 2.2584e-05 prot_P38139 [cytoplasm] + pmet_r_3289 [lipid particle] => H+ [lipid particle] + palmitoleate [lipid particle] + diglyceride (1-18:0, 2-18:1) [lipid particle]. TAG lipase (1-18:0, 2-18:1, 3-16:1), lipid particle (No1), encoded by LDH1.
- 2.2584e-05 prot_P36165 [cytoplasm] + pmet_r_3289 [lipid particle] => H+ [lipid particle] + palmitoleate [lipid particle] + diglyceride (1-18:0, 2-18:1) [lipid particle]. TAG lipase (1-18:0, 2-18:1, 3-16:1), lipid particle (No2), encoded by TGL4.
- 2.2584e-05 prot_P40308 [cytoplasm] + pmet_r_3289 [lipid particle] => H+ [lipid particle] + palmitoleate [lipid particle] + diglyceride (1-18:0, 2-18:1) [lipid particle]. TAG lipase (1-18:0, 2-18:1, 3-16:1), lipid particle (No3), encoded by TGL3.
- 2.2584e-05 prot_Q12043 [cytoplasm] + pmet_r_3289 [lipid particle] => H+ [lipid particle] + palmitoleate [lipid particle] + diglyceride (1-18:0, 2-18:1) [lipid particle]. TAG lipase (1-18:0, 2-18:1, 3-16:1), lipid particle (No4), encoded by TGL5.
- 2.2584e-05 prot_P38139 [cytoplasm] + pmet_r_3290 [lipid particle] => H+ [lipid particle] + stearate [lipid particle] + diglyceride (1-18:0, 2-18:1) [lipid particle]. TAG lipase (1-18:0, 2-18:1, 3-18:0), lipid particle (No1), encoded by LDH1.
- 2.2584e-05 prot_P36165 [cytoplasm] + pmet_r_3290 [lipid particle] => H+ [lipid particle] + stearate [lipid particle] + diglyceride (1-18:0, 2-18:1) [lipid particle]. TAG lipase (1-18:0, 2-18:1, 3-18:0), lipid particle (No2), encoded by TGL4.
- 2.2584e-05 prot_P40308 [cytoplasm] + pmet_r_3290 [lipid particle] => H+ [lipid particle] + stearate [lipid particle] + diglyceride (1-18:0, 2-18:1) [lipid particle]. TAG lipase (1-18:0, 2-18:1, 3-18:0), lipid particle (No3), encoded by TGL3.
- 2.2584e-05 prot_Q12043 [cytoplasm] + pmet_r_3290 [lipid particle] => H+ [lipid particle] + stearate [lipid particle] + diglyceride (1-18:0, 2-18:1) [lipid particle]. TAG lipase (1-18:0, 2-18:1, 3-18:0), lipid particle (No4), encoded by TGL5.
- 2.2584e-05 prot_P38139 [cytoplasm] + pmet_r_3291 [lipid particle] => H+ [lipid particle] + oleate [lipid particle] + diglyceride (1-18:0, 2-18:1) [lipid particle]. TAG lipase (1-18:0, 2-18:1, 3-18:1), lipid particle (No1), encoded by LDH1.
- 2.2584e-05 prot_P36165 [cytoplasm] + pmet_r_3291 [lipid particle] => H+ [lipid particle] + oleate [lipid particle] + diglyceride (1-18:0, 2-18:1) [lipid particle]. TAG lipase (1-18:0, 2-18:1, 3-18:1), lipid particle (No2), encoded by TGL4.
- 2.2584e-05 prot_P40308 [cytoplasm] + pmet_r_3291 [lipid particle] => H+ [lipid particle] + oleate [lipid particle] + diglyceride (1-18:0, 2-18:1) [lipid particle]. TAG lipase (1-18:0, 2-18:1, 3-18:1), lipid particle (No3), encoded by TGL3.
- 2.2584e-05 prot_Q12043 [cytoplasm] + pmet_r_3291 [lipid particle] => H+ [lipid particle] + oleate [lipid particle] + diglyceride (1-18:0, 2-18:1) [lipid particle]. TAG lipase (1-18:0, 2-18:1, 3-18:1), lipid particle (No4), encoded by TGL5.
- 2.2584e-05 prot_P38139 [cytoplasm] + pmet_r_3292 [lipid particle] => H+ [lipid particle] + palmitate [lipid particle] + diglyceride (1-18:1, 2-18:1) [lipid particle]. TAG lipase (1-18:1, 2-18:1, 3-16:0), lipid particle (No1), encoded by LDH1.
- 2.2584e-05 prot_P36165 [cytoplasm] + pmet_r_3292 [lipid particle] => H+ [lipid particle] + palmitate [lipid particle] + diglyceride (1-18:1, 2-18:1) [lipid particle]. TAG lipase (1-18:1, 2-18:1, 3-16:0), lipid particle (No2), encoded by TGL4.
- 2.2584e-05 prot_P40308 [cytoplasm] + pmet_r_3292 [lipid particle] => H+ [lipid particle] + palmitate [lipid particle] + diglyceride (1-18:1, 2-18:1) [lipid particle]. TAG lipase (1-18:1, 2-18:1, 3-16:0), lipid particle (No3), encoded by TGL3.
- 2.2584e-05 prot_Q12043 [cytoplasm] + pmet_r_3292 [lipid particle] => H+ [lipid particle] + palmitate [lipid particle] + diglyceride (1-18:1, 2-18:1) [lipid particle]. TAG lipase (1-18:1, 2-18:1, 3-16:0), lipid particle (No4), encoded by TGL5.
- 2.2584e-05 prot_P38139 [cytoplasm] + pmet_r_3293 [lipid particle] => H+ [lipid particle] + palmitoleate [lipid particle] + diglyceride (1-18:1, 2-18:1) [lipid particle]. TAG lipase (1-18:1, 2-18:1, 3-16:1), lipid particle (No1), encoded by LDH1.
- 2.2584e-05 prot_P36165 [cytoplasm] + pmet_r_3293 [lipid particle] => H+ [lipid particle] + palmitoleate [lipid particle] + diglyceride (1-18:1, 2-18:1) [lipid particle]. TAG lipase (1-18:1, 2-18:1, 3-16:1), lipid particle (No2), encoded by TGL4.
- 2.2584e-05 prot_P40308 [cytoplasm] + pmet_r_3293 [lipid particle] => H+ [lipid particle] + palmitoleate [lipid particle] + diglyceride (1-18:1, 2-18:1) [lipid particle]. TAG lipase (1-18:1, 2-18:1, 3-16:1), lipid particle (No3), encoded by TGL3.
- 2.2584e-05 prot_Q12043 [cytoplasm] + pmet_r_3293 [lipid particle] => H+ [lipid particle] + palmitoleate [lipid particle] + diglyceride (1-18:1, 2-18:1) [lipid particle]. TAG lipase (1-18:1, 2-18:1, 3-16:1), lipid particle (No4), encoded by TGL5.
- 2.2584e-05 prot_P38139 [cytoplasm] + pmet_r_3294 [lipid particle] => H+ [lipid particle] + stearate [lipid particle] + diglyceride (1-18:1, 2-18:1) [lipid particle]. TAG lipase (1-18:1, 2-18:1, 3-18:0), lipid particle (No1), encoded by LDH1.
- 2.2584e-05 prot_P36165 [cytoplasm] + pmet_r_3294 [lipid particle] => H+ [lipid particle] + stearate [lipid particle] + diglyceride (1-18:1, 2-18:1) [lipid particle]. TAG lipase (1-18:1, 2-18:1, 3-18:0), lipid particle (No2), encoded by TGL4.
- 2.2584e-05 prot_P40308 [cytoplasm] + pmet_r_3294 [lipid particle] => H+ [lipid particle] + stearate [lipid particle] + diglyceride (1-18:1, 2-18:1) [lipid particle]. TAG lipase (1-18:1, 2-18:1, 3-18:0), lipid particle (No3), encoded by TGL3.
- 2.2584e-05 prot_Q12043 [cytoplasm] + pmet_r_3294 [lipid particle] => H+ [lipid particle] + stearate [lipid particle] + diglyceride (1-18:1, 2-18:1) [lipid particle]. TAG lipase (1-18:1, 2-18:1, 3-18:0), lipid particle (No4), encoded by TGL5.
- 2.2584e-05 prot_P38139 [cytoplasm] + pmet_r_3295 [lipid particle] => H+ [lipid particle] + oleate [lipid particle] + diglyceride (1-18:1, 2-18:1) [lipid particle]. TAG lipase (1-18:1, 2-18:1, 3-18:1), lipid particle (No1), encoded by LDH1.
- 2.2584e-05 prot_P36165 [cytoplasm] + pmet_r_3295 [lipid particle] => H+ [lipid particle] + oleate [lipid particle] + diglyceride (1-18:1, 2-18:1) [lipid particle]. TAG lipase (1-18:1, 2-18:1, 3-18:1), lipid particle (No2), encoded by TGL4.
- 2.2584e-05 prot_P40308 [cytoplasm] + pmet_r_3295 [lipid particle] => H+ [lipid particle] + oleate [lipid particle] + diglyceride (1-18:1, 2-18:1) [lipid particle]. TAG lipase (1-18:1, 2-18:1, 3-18:1), lipid particle (No3), encoded by TGL3.
- 2.2584e-05 prot_Q12043 [cytoplasm] + pmet_r_3295 [lipid particle] => H+ [lipid particle] + oleate [lipid particle] + diglyceride (1-18:1, 2-18:1) [lipid particle]. TAG lipase (1-18:1, 2-18:1, 3-18:1), lipid particle (No4), encoded by TGL5.
- 2.2584e-05 prot_P25641 [cytoplasm] + pmet_r_3297 [lipid particle] => H+ [lipid particle] + palmitoleate [lipid particle] + 1-monoglyceride (16:1) [lipid particle]. DAG lipase (1-16:1, 2-16:1), lipid particle (No1), encoded by ATG15.
- 2.2584e-05 prot_P40308 [cytoplasm] + pmet_r_3297 [lipid particle] => H+ [lipid particle] + palmitoleate [lipid particle] + 1-monoglyceride (16:1) [lipid particle]. DAG lipase (1-16:1, 2-16:1), lipid particle (No2), encoded by TGL3.
- H2O [mitochondrion] + diglyceride (1-16:0, 2-18:1) [mitochondrion] + 2.2584e-05 prot_P54857 [cytoplasm] => H+ [mitochondrion] + 1-monoglyceride (16:0) [mitochondrion] + oleate [mitochondrion]. DAG lipase (1-16:0, 2-18:1), mitochondrion (No1), encoded by TGL2.
- H2O [mitochondrion] + diglyceride (1-16:1, 2-18:1) [mitochondrion] + 2.2584e-05 prot_P54857 [cytoplasm] => H+ [mitochondrion] + oleate [mitochondrion] + 1-monoglyceride (16:1) [mitochondrion]. DAG lipase (1-16:1, 2-18:1), mitochondrion (No1), encoded by TGL2.
- H2O [mitochondrion] + diglyceride (1-18:0, 2-18:1) [mitochondrion] + 2.2584e-05 prot_P54857 [cytoplasm] => H+ [mitochondrion] + oleate [mitochondrion] + 1-monoglyceride (18:0) [mitochondrion]. DAG lipase (1-18:0, 2-18:1), mitochondrion (No1), encoded by TGL2.
- H2O [mitochondrion] + diglyceride (1-18:1, 2-18:1) [mitochondrion] + 2.2584e-05 prot_P54857 [cytoplasm] => H+ [mitochondrion] + oleate [mitochondrion] + 1-monoglyceride (18:1) [mitochondrion]. DAG lipase (1-18:1, 2-18:1), mitochondrion (No1), encoded by TGL2.
- raffinose [extracellular] + 8.6806e-06 prot_P40545 [cytoplasm] => D-fructose [extracellular] + melibiose [extracellular]. raffinose invertase (No1), encoded by HIS6.
- 3.7037e-05 prot_P39109 [cytoplasm] + pmet_r_1168 [cytoplasm] => glutathione [vacuole]. glutathione transport (No1), encoded by YCF1.
- pmet_r_1168 [cytoplasm] + 3.7037e-05 prot_P14772 [cytoplasm] => glutathione [vacuole]. glutathione transport (No2), encoded by BPT1.
- pmet_r_1178 [extracellular] + 2.3304e-08 prot_P40988 [cytoplasm] => iron(2+) [cytoplasm]. iron (II) transport (No1), encoded by FET4.
- pmet_r_1178 [extracellular] + 2.3304e-08 prot_P38993 [cytoplasm] => iron(2+) [cytoplasm]. iron (II) transport (No2), encoded by FET3.
- pmet_r_3813 [endoplasmic reticulum membrane] + 2.1786e-06 prot_P40527 [cytoplasm] => phosphatidyl-L-serine (1-16:0, 2-16:1) [Golgi membrane]. phosphatidyl-L-serine (1-16:0, 2-16:1) transport, ER membrane-Golgi membrane (No1), encoded by NEO1.
- phosphatidyl-L-serine (1-16:0, 2-16:1) [Golgi membrane] + H+ [Golgi membrane] + 0.0052083 prot_P53037 [cytoplasm] => carbon dioxide [Golgi membrane] + phosphatidylethanolamine (1-16:0, 2-16:1) [Golgi membrane]. PS decarboxylase (1-16:0, 2-16:1), Golgi membrane (No1), encoded by PSD2.
- pmet_r_3813 [endoplasmic reticulum membrane] + 2.1786e-06 prot_Q12674 [cytoplasm] => phosphatidyl-L-serine (1-16:0, 2-16:1) [Golgi membrane]. phosphatidyl-L-serine (1-16:0, 2-16:1) transport, ER membrane-Golgi membrane (No2), encoded by DNF3.
- 2.1786e-06 prot_P40527 [cytoplasm] + pmet_r_3814 [endoplasmic reticulum membrane] => phosphatidyl-L-serine (1-16:1, 2-16:1) [Golgi membrane]. phosphatidyl-L-serine (1-16:1, 2-16:1) transport, ER membrane-Golgi membrane (No1), encoded by NEO1.
- H+ [Golgi membrane] + phosphatidyl-L-serine (1-16:1, 2-16:1) [Golgi membrane] + 0.0052083 prot_P53037 [cytoplasm] => carbon dioxide [Golgi membrane] + phosphatidylethanolamine (1-16:1, 2-16:1) [Golgi membrane]. PS decarboxylase (1-16:1, 2-16:1), Golgi membrane (No1), encoded by PSD2.
- 2.1786e-06 prot_Q12674 [cytoplasm] + pmet_r_3814 [endoplasmic reticulum membrane] => phosphatidyl-L-serine (1-16:1, 2-16:1) [Golgi membrane]. phosphatidyl-L-serine (1-16:1, 2-16:1) transport, ER membrane-Golgi membrane (No2), encoded by DNF3.
- 2.1786e-06 prot_P40527 [cytoplasm] + pmet_r_3815 [endoplasmic reticulum membrane] => phosphatidyl-L-serine (1-18:0, 2-16:1) [Golgi membrane]. phosphatidyl-L-serine (1-18:0, 2-16:1) transport, ER membrane-Golgi membrane (No1), encoded by NEO1.
- H+ [Golgi membrane] + phosphatidyl-L-serine (1-18:0, 2-16:1) [Golgi membrane] + 0.0052083 prot_P53037 [cytoplasm] => carbon dioxide [Golgi membrane] + phosphatidylethanolamine (1-18:0, 2-16:1) [Golgi membrane]. PS decarboxylase (1-18:0, 2-16:1), Golgi membrane (No1), encoded by PSD2.
- 2.1786e-06 prot_Q12674 [cytoplasm] + pmet_r_3815 [endoplasmic reticulum membrane] => phosphatidyl-L-serine (1-18:0, 2-16:1) [Golgi membrane]. phosphatidyl-L-serine (1-18:0, 2-16:1) transport, ER membrane-Golgi membrane (No2), encoded by DNF3.
- 2.1786e-06 prot_P40527 [cytoplasm] + pmet_r_3816 [endoplasmic reticulum membrane] => phosphatidyl-L-serine (1-18:1, 2-16:1) [Golgi membrane]. phosphatidyl-L-serine (1-18:1, 2-16:1) transport, ER membrane-Golgi membrane (No1), encoded by NEO1.
- H+ [Golgi membrane] + phosphatidyl-L-serine (1-18:1, 2-16:1) [Golgi membrane] + 0.0052083 prot_P53037 [cytoplasm] => carbon dioxide [Golgi membrane] + phosphatidylethanolamine (1-18:1, 2-16:1) [Golgi membrane]. PS decarboxylase (1-18:1, 2-16:1), Golgi membrane (No1), encoded by PSD2.
- 2.1786e-06 prot_Q12674 [cytoplasm] + pmet_r_3816 [endoplasmic reticulum membrane] => phosphatidyl-L-serine (1-18:1, 2-16:1) [Golgi membrane]. phosphatidyl-L-serine (1-18:1, 2-16:1) transport, ER membrane-Golgi membrane (No2), encoded by DNF3.
- 2.1786e-06 prot_P40527 [cytoplasm] + pmet_r_3817 [endoplasmic reticulum membrane] => phosphatidyl-L-serine (1-16:0, 2-18:1) [Golgi membrane]. phosphatidyl-L-serine (1-16:0, 2-18:1) transport, ER membrane-Golgi membrane (No1), encoded by NEO1.
- H+ [Golgi membrane] + phosphatidyl-L-serine (1-16:0, 2-18:1) [Golgi membrane] + 0.0052083 prot_P53037 [cytoplasm] => carbon dioxide [Golgi membrane] + phosphatidylethanolamine (1-16:0, 2-18:1) [Golgi membrane]. PS decarboxylase (1-16:0, 2-18:1), Golgi membrane (No1), encoded by PSD2.
- 2.1786e-06 prot_Q12674 [cytoplasm] + pmet_r_3817 [endoplasmic reticulum membrane] => phosphatidyl-L-serine (1-16:0, 2-18:1) [Golgi membrane]. phosphatidyl-L-serine (1-16:0, 2-18:1) transport, ER membrane-Golgi membrane (No2), encoded by DNF3.
- 2.1786e-06 prot_P40527 [cytoplasm] + pmet_r_3818 [endoplasmic reticulum membrane] => phosphatidyl-L-serine (1-16:1, 2-18:1) [Golgi membrane]. phosphatidyl-L-serine (1-16:1, 2-18:1) transport, ER membrane-Golgi membrane (No1), encoded by NEO1.
- H+ [Golgi membrane] + phosphatidyl-L-serine (1-16:1, 2-18:1) [Golgi membrane] + 0.0052083 prot_P53037 [cytoplasm] => carbon dioxide [Golgi membrane] + phosphatidylethanolamine (1-16:1, 2-18:1) [Golgi membrane]. PS decarboxylase (1-16:1, 2-18:1), Golgi membrane (No1), encoded by PSD2.
- 2.1786e-06 prot_Q12674 [cytoplasm] + pmet_r_3818 [endoplasmic reticulum membrane] => phosphatidyl-L-serine (1-16:1, 2-18:1) [Golgi membrane]. phosphatidyl-L-serine (1-16:1, 2-18:1) transport, ER membrane-Golgi membrane (No2), encoded by DNF3.
- 2.1786e-06 prot_P40527 [cytoplasm] + pmet_r_3819 [endoplasmic reticulum membrane] => phosphatidyl-L-serine (1-18:0, 2-18:1) [Golgi membrane]. phosphatidyl-L-serine (1-18:0, 2-18:1) transport, ER membrane-Golgi membrane (No1), encoded by NEO1.
- H+ [Golgi membrane] + phosphatidyl-L-serine (1-18:0, 2-18:1) [Golgi membrane] + 0.0052083 prot_P53037 [cytoplasm] => carbon dioxide [Golgi membrane] + phosphatidylethanolamine (1-18:0, 2-18:1) [Golgi membrane]. PS decarboxylase (1-18:0, 2-18:1), Golgi membrane (No1), encoded by PSD2.
- 2.1786e-06 prot_Q12674 [cytoplasm] + pmet_r_3819 [endoplasmic reticulum membrane] => phosphatidyl-L-serine (1-18:0, 2-18:1) [Golgi membrane]. phosphatidyl-L-serine (1-18:0, 2-18:1) transport, ER membrane-Golgi membrane (No2), encoded by DNF3.
- 2.1786e-06 prot_P40527 [cytoplasm] + pmet_r_3820 [endoplasmic reticulum membrane] => phosphatidyl-L-serine (1-18:1, 2-18:1) [Golgi membrane]. phosphatidyl-L-serine (1-18:1, 2-18:1) transport, ER membrane-Golgi membrane (No1), encoded by NEO1.
- H+ [Golgi membrane] + phosphatidyl-L-serine (1-18:1, 2-18:1) [Golgi membrane] + 0.0052083 prot_P53037 [cytoplasm] => carbon dioxide [Golgi membrane] + phosphatidylethanolamine (1-18:1, 2-18:1) [Golgi membrane]. PS decarboxylase (1-18:1, 2-18:1), Golgi membrane (No1), encoded by PSD2.
- 2.1786e-06 prot_Q12674 [cytoplasm] + pmet_r_3820 [endoplasmic reticulum membrane] => phosphatidyl-L-serine (1-18:1, 2-18:1) [Golgi membrane]. phosphatidyl-L-serine (1-18:1, 2-18:1) transport, ER membrane-Golgi membrane (No2), encoded by DNF3.
- pmet_r_4152 [mitochondrion] + 4.1459e-08 prot_P06182 [cytoplasm] => ferroheme b [mitochondrion] + Apocytochrome c [mitochondrion]. Cytochrome c apocytochrome-c-lyase (No1), encoded by CYC3.
- pmet_r_4152 [mitochondrion] + 4.1459e-08 prot_Q00873 [cytoplasm] => ferroheme b [mitochondrion] + Apocytochrome c [mitochondrion]. Cytochrome c apocytochrome-c-lyase (No2), encoded by CYT2.
- pmet_r_4156 [vacuole] + 1.177e-05 prot_P38174 [cytoplasm] => L-methionine [vacuole] + L-alanine [vacuole]. Methionine aminopeptidase 2 (MAP 2) (MetAP 2) (EC 3.4.11.18) (Peptidase M) (No1), encoded by MAP2.
- pmet_r_4156 [vacuole] + 1.177e-05 prot_Q01662 [cytoplasm] => L-methionine [vacuole] + L-alanine [vacuole]. Methionine aminopeptidase 2 (MAP 2) (MetAP 2) (EC 3.4.11.18) (Peptidase M) (No2), encoded by MAP1.
- ATP [cytoplasm] + H2O [cytoplasm] + cadmium(2+) [cytoplasm] + 1.1111e-05 prot_P38360 [cytoplasm] => ADP [cytoplasm] + H+ [cytoplasm] + phosphate [cytoplasm] + cadmium(2+) [extracellular]. P-type cation-transporting ATPase (EC 3.6.3.3) (Cadmium resistance protein 2) (Cadmium-translocating P-type ATPase) (Cd(2+)-exporting ATPase) (No1), encoded by PCA1.